One subsystem of Opt83333_1.gapfilled (migp11/consistency-analysis), a genome-scale metabolic model of an organism or community that the file does not name: 5 reactions and 1 gene.

1. trans,trans-Farnesyl-diphosphate:isopentenyl-diphosphate, EC 2.5.1.29
   Farnesyldiphosphate + Isopentenyldiphosphate -> Geranylgeranyl diphosphate + PPi  (cytosol)
   Genes: peg.3130

2. GGTT, EC 2.5.1.81
   Geranylgeranyl diphosphate + Isopentenyldiphosphate -> pendp + PPi  (cytosol)
   Genes: peg.3130

3. PPTT, EC 2.5.1.-, 2.5.1.33
   pendp + Isopentenyldiphosphate -> PPi + all-trans-Hexaprenyl diphosphate  (cytosol)
   Genes: peg.3130

4. trans-hexaprenyltranstransferase, EC 2.5.1.-, 2.5.1.30
   all-trans-Hexaprenyl diphosphate + Isopentenyldiphosphate -> PPi + all-trans-Heptaprenyl diphosphate  (cytosol)
   Genes: peg.3130

5. rxn12008, EC 2.5.1.-
   all-trans-Heptaprenyl diphosphate + Isopentenyldiphosphate -> PPi + Farnesylfarnesylgeraniol  (cytosol)
   Genes: peg.3130

Subsystem: Polyprenyl Diphosphate Biosynthesis